Carbapenem biosynthesis - Microbulbifer sp. A4B17
KEGG pathway mii00332
Organism: Microbulbifer sp. A4B17 (Prokaryotes > Bacteria > other Gammaproteobacteria > Microbulbifer)
Derived from the reference map by orthology, which does not show that the pathway is active here.
Class: Metabolism > Biosynthesis of other secondary metabolites

Carbapenems are broad-spectrum beta-lactam antibiotics, which are often considered as the antibiotics of last resort. A naturally occurring carbapenem, thienamycin, was first discovered in Streptomyces cattleya. This diagram shows how a simple carbapenem, carbapenem-3-carboxylate, is synthesized from malonyl-CoA and pyrroline-5-carboxylate. For structurally complex carbapenems, such as thienamycin, olivanic acid, epi-thienamycin and carbapenems of the OA-6129 group, uncertainty remains about the mechanism and timing for the inversion of the C-5 carbapenam bridgehead, the desaturation of the C-2/C-3 bond and the attachment of the C-2 and C-6 side chains.

Reactions:
  L-Glutamate => L-Glutamyl 5-phosphate. ATP + L-Glutamate <=> ADP + L-Glutamyl 5-phosphate (R00239, EC 2.7.2.11). Catalysed by glutamate 5-kinase: BTJ40_02930.
  L-Glutamyl 5-phosphate => L-Glutamate 5-semialdehyde. L-Glutamate 5-semialdehyde + Orthophosphate + NADP+ <=> L-Glutamyl 5-phosphate + NADPH + H+ (R03313, EC 1.2.1.41). Catalysed by glutamate-5-semialdehyde dehydrogenase: BTJ40_17710.
